Pathway: Metabolic pathways - Pantoea sp. At-9b (part 9 of 11)
KEGG pathway pao01100
Organism: Pantoea sp. At-9b (Prokaryotes > Bacteria > Enterobacteria > Pantoea)
Projected from a reference pathway through KEGG orthologs, so not all of it need apply to this organism.

Further reactions
Riboflavin <=> FMN. FMN + H2O <=> Riboflavin + Orthophosphate (R00548, EC 3.1.3.102, 3.1.3.2). Catalysed by 4-phytase / acid phosphatase: Pat9b_0907; FMN hydrolase / 5-amino-6-(5-phospho-D-ribitylamino)uracil phosphatase: Pat9b_1043; FMN hydrolase / 5-amino-6-(5-phospho-D-ribitylamino)uracil phosphatase: Pat9b_0162.
Thiamin diphosphate <=> Thiamin monophosphate. Thiamin diphosphate + H2O <=> Thiamin monophosphate + Orthophosphate (R00615, EC 3.6.1.-). Catalysed by ribosome biogenesis GTPase / thiamine phosphate phosphatase: Pat9b_3566.
Thiamin diphosphate <=> Thiamin triphosphate. Thiamin diphosphate + ADP <=> Thiamin triphosphate + AMP (R11319, EC 2.7.4.3). Catalysed by adenylate kinase: Pat9b_0985.
Inositol 1-phosphate <=> myo-Inositol. Inositol 1-phosphate + H2O <=> myo-Inositol + Orthophosphate (R01185, EC 3.1.3.25). Catalysed by myo-inositol-1(or 4)-monophosphatase: Pat9b_0908, Pat9b_2940, Pat9b_5457.
myo-Inositol <=> 2,4,6/3,5-Pentahydroxycyclohexanone. myo-Inositol + NAD+ <=> 2,4,6/3,5-Pentahydroxycyclohexanone + NADH + H+ (R01183, EC 1.1.1.18). Catalysed by myo-inositol 2-dehydrogenase / D-chiro-inositol 1-dehydrogenase: Pat9b_0381, Pat9b_0388, Pat9b_3719, Pat9b_4536, Pat9b_5337, Pat9b_5521.
2,4,6/3,5-Pentahydroxycyclohexanone <=> 3D-3,5/4-Trihydroxycyclohexane-1,2-dione. 2,4,6/3,5-Pentahydroxycyclohexanone <=> 3D-3,5/4-Trihydroxycyclohexane-1,2-dione + H2O (R02782, EC 4.2.1.44). Catalysed by inosose dehydratase: Pat9b_0392, Pat9b_3718, Pat9b_4547, Pat9b_5736.
3D-3,5/4-Trihydroxycyclohexane-1,2-dione <=> 5-Deoxy-D-glucuronate. 3D-3,5/4-Trihydroxycyclohexane-1,2-dione + H2O <=> 5-Deoxy-D-glucuronate (R08603, EC 3.7.1.22). Catalysed by 3D-(3,5/4)-trihydroxycyclohexane-1,2-dione acylhydrolase (decyclizing): Pat9b_3720, Pat9b_4546.
5-Deoxy-D-glucuronate <=> 2-Deoxy-5-keto-D-gluconic acid (R08503, EC 5.3.1.30). Catalysed by 5-deoxy-glucuronate isomerase: Pat9b_3731.
Menaquinone <=> Menaquinol. Menaquinone + H+ + NADH <=> Menaquinol + NAD+ (R02964, EC 1.6.5.2). Catalysed by NAD(P)H dehydrogenase (quinone): Pat9b_0552, Pat9b_4108, Pat9b_4913; NAD(P)H dehydrogenase (quinone): Pat9b_1387; NAD(P)H dehydrogenase (quinone): Pat9b_3275.
2-Polyprenyl-6-methoxyphenol <=> 2-Polyprenyl-6-methoxy-1,4-benzoquinone. 2-Polyprenyl-6-methoxyphenol + Oxygen <=> 2-Polyprenyl-6-methoxy-1,4-benzoquinone + H2O (R08773, EC 1.14.13.-). Catalysed by 2-octaprenyl-6-methoxyphenol hydroxylase: Pat9b_3187.
2-Polyprenyl-6-methoxy-1,4-benzoquinone <=> 2-Polyprenyl-3-methyl-6-methoxy-1,4-benzoquinone. 2-Polyprenyl-6-methoxy-1,4-benzoquinone + S-Adenosyl-L-methionine <=> 2-Polyprenyl-3-methyl-6-methoxy-1,4-benzoquinone + S-Adenosyl-L-homocysteine (R08774). Catalysed by demethylmenaquinone methyltransferase / 2-methoxy-6-polyprenyl-1,4-benzoquinol methylase: Pat9b_0182.
2-Polyprenyl-3-methyl-6-methoxy-1,4-benzoquinone <=> 2-Polyprenyl-3-methyl-5-hydroxy-6-methoxy-1,4-benzoquinone. 2-Polyprenyl-3-methyl-6-methoxy-1,4-benzoquinone + Reduced acceptor + Oxygen <=> 2-Polyprenyl-3-methyl-5-hydroxy-6-methoxy-1,4-benzoquinone + Acceptor + H2O (R08775, EC 1.14.13.-). Catalysed by 3-demethoxyubiquinol 3-hydroxylase: Pat9b_1083.
Links Ubiquinol and Ubiquinone. 2 Ubiquinol + Oxygen + 4 H+ <=> 2 Ubiquinone + 2 H2O + 4 H+ (R11325, EC 7.1.1.7). Catalysed by cytochrome bd ubiquinol oxidase subunit I: Pat9b_0425, Pat9b_1119, Pat9b_3272; cytochrome bd ubiquinol oxidase subunit II: Pat9b_0426, Pat9b_1120, Pat9b_3271.
Links Ubiquinol and Ubiquinone. 2 Ubiquinol + Oxygen + 8 H+ <=> 2 Ubiquinone + 2 H2O + 8 H+ (R11335, EC 7.1.1.3). Catalysed by cytochrome o ubiquinol oxidase subunit II: Pat9b_0938; cytochrome o ubiquinol oxidase subunit I: Pat9b_0937.
L-Homocysteine <=> L-Methionine. S-Methyl-L-methionine + L-Homocysteine <=> 2 L-Methionine (R11063, EC 2.1.1.10). Catalysed by homocysteine S-methyltransferase: Pat9b_3017.
meso-2,6-Diaminoheptanedioate <=> UDP-N-acetylmuramoyl-L-alanyl-gamma-D-glutamyl-meso-2,6-diaminopimelate. ATP + UDP-N-acetylmuramoyl-L-alanyl-D-glutamate + meso-2,6-Diaminoheptanedioate <=> ADP + Orthophosphate + UDP-N-acetylmuramoyl-L-alanyl-gamma-D-glutamyl-meso-2,6-diaminopimelate (R02788, EC 6.3.2.13). Catalysed by UDP-N-acetylmuramoyl-L-alanyl-D-glutamate--2,6-diaminopimelate ligase: Pat9b_0659.
UDP-N-acetylmuramoyl-L-alanyl-gamma-D-glutamyl-meso-2,6-diaminopimelate <=> UDP-N-acetylmuramoyl-L-alanyl-D-glutamyl-6-carboxy-L-lysyl-D-alanyl-D-alanine. ATP + UDP-N-acetylmuramoyl-L-alanyl-gamma-D-glutamyl-meso-2,6-diaminopimelate + D-Alanyl-D-alanine <=> ADP + Orthophosphate + UDP-N-acetylmuramoyl-L-alanyl-D-glutamyl-6-carboxy-L-lysyl-D-alanyl-D-alanine (R04617, EC 6.3.2.10). Catalysed by UDP-N-acetylmuramoyl-tripeptide--D-alanyl-D-alanine ligase: Pat9b_0660.
UDP-N-acetylmuramoyl-L-alanyl-D-glutamyl-6-carboxy-L-lysyl-D-alanyl-D-alanine <=> Undecaprenyl-diphospho-N-acetylmuramoyl-L-alanyl-D-glutamyl-meso-2,6-diaminopimeloyl-D-alanyl-D-alanine. UDP-N-acetylmuramoyl-L-alanyl-D-glutamyl-6-carboxy-L-lysyl-D-alanyl-D-alanine + di-trans,poly-cis-Undecaprenyl phosphate <=> UMP + Undecaprenyl-diphospho-N-acetylmuramoyl-L-alanyl-D-glutamyl-meso-2,6-diaminopimeloyl-D-alanyl-D-alanine (R05630, EC 2.7.8.13). Catalysed by phospho-N-acetylmuramoyl-pentapeptide-transferase: Pat9b_0661.
Undecaprenyl-diphospho-N-acetylmuramoyl-L-alanyl-D-glutamyl-meso-2,6-diaminopimeloyl-D-alanyl-D-alanine <=> Undecaprenyl-diphospho-N-acetylmuramoyl-(N-acetylglucosamine)-L-alanyl-D-glutamyl-meso-2,6-diaminopimeloyl-D-alanyl-D-alanine. Undecaprenyl-diphospho-N-acetylmuramoyl-L-alanyl-D-glutamyl-meso-2,6-diaminopimeloyl-D-alanyl-D-alanine + UDP-N-acetyl-alpha-D-glucosamine <=> Undecaprenyl-diphospho-N-acetylmuramoyl-(N-acetylglucosamine)-L-alanyl-D-glutamyl-meso-2,6-diaminopimeloyl-D-alanyl-D-alanine + UDP (R05032, EC 2.4.1.227). Catalysed by UDP-N-acetylglucosamine--N-acetylmuramyl-(pentapeptide) pyrophosphoryl-undecaprenol N-acetylglucosamine transferase: Pat9b_0664.
UDP-glucose <=> D-Glucose 1-phosphate. UDP-glucose + H2O <=> UMP + D-Glucose 1-phosphate (R00287, EC 3.6.1.9). Catalysed by nucleoside triphosphate diphosphatase: Pat9b_3094.
Sucrose <=> D-Glucose + D-Fructose. Sucrose + H2O <=> D-Fructose + D-Glucose (R00801, EC 3.2.1.26). Catalysed by beta-fructofuranosidase: Pat9b_4146.
alpha,alpha-Trehalose <=> D-Glucose. alpha,alpha-Trehalose + H2O <=> 2 D-Glucose (R00010, EC 3.2.1.28). Catalysed by alpha,alpha-trehalase: Pat9b_1557, Pat9b_3281.
UDP-glucose <=> alpha,alpha'-Trehalose 6-phosphate. UDP-glucose + alpha-D-Glucose 6-phosphate <=> UDP + alpha,alpha'-Trehalose 6-phosphate (R02737, EC 2.4.1.15). Catalysed by trehalose 6-phosphate synthase: Pat9b_0421, Pat9b_1597.
alpha,alpha'-Trehalose 6-phosphate <=> alpha,alpha-Trehalose. alpha,alpha'-Trehalose 6-phosphate + H2O <=> alpha,alpha-Trehalose + Orthophosphate (R02778, EC 3.1.3.12). Catalysed by trehalose 6-phosphate phosphatase: Pat9b_1596.
UDP-glucose <=> Cellulose. UDP-glucose + Cellulose <=> UDP + Cellulose (R02889, EC 2.4.1.12). Catalysed by cellulose synthase (UDP-forming): Pat9b_0114, Pat9b_0122.
Cellobiose <=> D-Glucose. Cellobiose + H2O <=> 2 D-Glucose (R00306, EC 3.2.1.21). Catalysed by beta-glucosidase: Pat9b_1193, Pat9b_5447.
Cellodextrin <=> Cellobiose. Cellodextrin + (n-2) H2O <=> (n-2) D-Glucose + Cellobiose (R02887, EC 3.2.1.21). Catalysed by beta-glucosidase: Pat9b_1193, Pat9b_5447.
beta-D-Glucoside <=> D-Glucose. beta-D-Glucoside + H2O <=> D-Glucose + ROH (R03527, EC 3.2.1.21). Catalysed by beta-glucosidase: Pat9b_1193, Pat9b_5447.
D-Glucuronolactone <=> D-Glucarate. D-Glucuronolactone + NAD+ + 2 H2O <=> D-Glucarate + NADH + H+ (R02957, EC 1.2.1.3). Catalysed by aldehyde dehydrogenase (NAD+): Pat9b_1863, Pat9b_2487.
D-Glucarate <=> 5-Dehydro-4-deoxy-D-glucarate. D-Glucarate <=> 5-Dehydro-4-deoxy-D-glucarate + H2O (R02752, EC 4.2.1.40). Catalysed by glucarate dehydratase: Pat9b_3101.
5-Dehydro-4-deoxy-D-glucarate <=> 2-Hydroxy-3-oxopropanoate. 5-Dehydro-4-deoxy-D-glucarate <=> Pyruvate + 2-Hydroxy-3-oxopropanoate (R02754, EC 4.1.2.20). Catalysed by 2-dehydro-3-deoxyglucarate aldolase: Pat9b_3100.
D-Glucarate <=> 2-Dehydro-3-deoxy-D-glucarate. D-Glucarate <=> 2-Dehydro-3-deoxy-D-glucarate + H2O (R08056, EC 4.2.1.40). Catalysed by glucarate dehydratase: Pat9b_3101.
L-Gulonate <=> D-Fructuronate. L-Gulonate + NAD+ <=> D-Fructuronate + NADH + H+ (R10848, EC 1.1.1.380). Catalysed by L-gulonate 5-dehydrogenase: Pat9b_2614.
3-Dehydro-L-gulonate <=> (4R,5S)-4,5,6-Trihydroxy-2,3-dioxohexanoate. 3-Dehydro-L-gulonate + NAD+ <=> (4R,5S)-4,5,6-Trihydroxy-2,3-dioxohexanoate + NADH + H+ (R02637, EC 1.1.1.130). Catalysed by 3-dehydro-L-gulonate 2-dehydrogenase: Pat9b_1877.
3-Dehydro-L-gulonate <=> (4R,5S)-4,5,6-Trihydroxy-2,3-dioxohexanoate. 3-Dehydro-L-gulonate + NADP+ <=> (4R,5S)-4,5,6-Trihydroxy-2,3-dioxohexanoate + NADPH + H+ (R02639, EC 1.1.1.130). Catalysed by 3-dehydro-L-gulonate 2-dehydrogenase: Pat9b_1877.
3-Dehydro-L-gulonate <=> 3-Dehydro-L-gulonate 6-phosphate. 3-Dehydro-L-gulonate + ATP <=> 3-Dehydro-L-gulonate 6-phosphate + ADP (R07127, EC 2.7.1.53). Catalysed by L-xylulokinase: Pat9b_1880.
L-Xylulose <=> L-Xylulose 5-phosphate. ATP + L-Xylulose <=> ADP + L-Xylulose 5-phosphate (R01901, EC 2.7.1.53). Catalysed by L-xylulokinase: Pat9b_1880.
L-Xylulose <=> L-Xylulose 1-phosphate. ATP + L-Xylulose <=> ADP + L-Xylulose 1-phosphate (R01902, EC 2.7.1.5). Catalysed by rhamnulokinase: Pat9b_1986.
L-Xylulose 1-phosphate <=> Glycolaldehyde. L-Xylulose 1-phosphate <=> Glycerone phosphate + Glycolaldehyde (R01785, EC 4.1.2.19). Catalysed by rhamnulose-1-phosphate aldolase: Pat9b_1984.
L-Arabinose <=> L-Ribulose (R01761, EC 5.3.1.4). Catalysed by L-arabinose isomerase: Pat9b_1747.
O-Succinyl-L-homoserine <=> 2-Oxobutanoate. O-Succinyl-L-homoserine + H2O <=> 2-Oxobutanoate + Succinate + Ammonia (R00999, EC 2.5.1.48). Catalysed by cystathionine gamma-synthase: Pat9b_3859.
O-Succinyl-L-homoserine <=> L-Homocysteine. O-Succinyl-L-homoserine + Hydrogen sulfide <=> L-Homocysteine + Succinate (R01288, EC 2.5.1.48). Catalysed by cystathionine gamma-synthase: Pat9b_3859.
Indolepyruvate <=> Indole-3-acetaldehyde. Indolepyruvate <=> Indole-3-acetaldehyde + CO2 (R01974, EC 4.1.1.74). Catalysed by indolepyruvate decarboxylase: Pat9b_2818.
Indole-3-acetaldehyde <=> Indole-3-acetate. Indole-3-acetaldehyde + NAD+ + H2O <=> Indole-3-acetate + NADH + H+ (R02678, EC 1.2.1.3). Catalysed by aldehyde dehydrogenase (NAD+): Pat9b_1863, Pat9b_2487.
(Indol-3-yl)acetamide <=> Indole-3-acetate. (Indol-3-yl)acetamide + H2O <=> Indole-3-acetate + Ammonia (R03096, EC 3.5.1.4, 3.5.1.-). Catalysed by amidase: Pat9b_1905, Pat9b_4155, Pat9b_5468; indoleacetamide hydrolase: Pat9b_1813, Pat9b_5439.
(Indol-3-yl)acetamide <=> 3-Indoleacetonitrile. (Indol-3-yl)acetamide <=> 3-Indoleacetonitrile + H2O (R04020, EC 4.2.1.84). Catalysed by nitrile hydratase subunit alpha: Pat9b_4154; nitrile hydratase subunit beta: Pat9b_4153.
3-Indoleacetonitrile <=> Indole-3-acetate. 3-Indoleacetonitrile + 2 H2O <=> Indole-3-acetate + Ammonia (R03093, EC 3.5.5.1). Catalysed by nitrilase: Pat9b_1901, Pat9b_4185, Pat9b_4815.
3-Hydroxyanthranilate <=> Cinnavalininate. 2 3-Hydroxyanthranilate + 4 Oxygen <=> Cinnavalininate + 2 Superoxide + 2 Hydrogen peroxide + 2 H+ (R02670, EC 1.11.1.21, 1.11.1.6). Catalysed by catalase: Pat9b_4319, Pat9b_5031; catalase-peroxidase: Pat9b_2871.
Nicotinate D-ribonucleotide <=> Nicotinate. Nicotinate D-ribonucleotide + Diphosphate + ADP + Orthophosphate <=> Nicotinate + 5-Phospho-alpha-D-ribose 1-diphosphate + ATP + H2O + H+ (R01724, EC 6.3.4.21). Catalysed by nicotinate phosphoribosyltransferase: Pat9b_1349.
Nicotinate <=> Nicotinamide. Nicotinamide + H2O <=> Nicotinate + Ammonia (R01268, EC 3.5.1.19). Catalysed by nicotinamidase/pyrazinamidase: Pat9b_2197.
Nicotinate D-ribonucleotide <=> Deamino-NAD+. Deamino-NAD+ + H2O <=> AMP + Nicotinate D-ribonucleotide (R03004, EC 3.6.1.22, 3.6.1.9). Catalysed by NAD+ diphosphatase: Pat9b_0217; nucleoside triphosphate diphosphatase: Pat9b_3094.
Nicotinate D-ribonucleotide <=> Nicotinate D-ribonucleoside. Nicotinate D-ribonucleotide + H2O <=> Nicotinate D-ribonucleoside + Orthophosphate (R03346, EC 3.1.3.5). Catalysed by 5'-nucleotidase: Pat9b_1085; 5'/3'-nucleotidase: Pat9b_1731, Pat9b_3074; 5'-nucleotidase / UDP-sugar diphosphatase: Pat9b_0990.
Nicotinate D-ribonucleoside <=> Nicotinate. Nicotinate D-ribonucleoside + Orthophosphate <=> Nicotinate + alpha-D-Ribose 1-phosphate + H+ (R02295, EC 2.4.2.1). Catalysed by purine-nucleoside phosphorylase: Pat9b_3323.
NAD+ <=> NADP+. ATP + NAD+ <=> ADP + NADP+ (R00104, EC 2.7.1.23). Catalysed by NAD+ kinase: Pat9b_2986.
NAD+ <=> NADP+. NADPH + NAD+ <=> NADP+ + NADH (R00112, EC 1.6.1.1). Catalysed by NAD(P) transhydrogenase: Pat9b_3849.
NAD+ <=> Nicotinamide. NAD+ + Histone N6-acetyl-L-lysine + H2O <=> Nicotinamide + Histone-L-lysine + O-Acetyl-ADP-ribose + H+ (R10633, EC 2.3.1.286). Catalysed by NAD-dependent protein deacetylase/lipoamidase: Pat9b_1509.
NAD+ <=> Nicotinamide. NAD+ + Protein N6-acetyl-L-lysine + H2O <=> Nicotinamide + Protein lysine + O-Acetyl-ADP-ribose + H+ (R10634, EC 2.3.1.286). Catalysed by NAD-dependent protein deacetylase/lipoamidase: Pat9b_1509.
NAD+ <=> NADP+. NADPH + NAD+ + H+ <=> NADP+ + NADH + H+ (R13176, EC 7.1.1.1). Catalysed by proton-translocating NAD(P)+ transhydrogenase subunit alpha: Pat9b_2011; proton-translocating NAD(P)+ transhydrogenase subunit beta: Pat9b_2010.
dGDP <=> dGTP. dGTP + Pyruvate <=> dGDP + Phosphoenolpyruvate (R01858, EC 2.7.1.40). Catalysed by pyruvate kinase: Pat9b_1674, Pat9b_2301.
dGDP <=> dGMP. ATP + dGMP <=> ADP + dGDP (R02090, EC 2.7.4.8). Catalysed by guanylate kinase: Pat9b_3927.
dCDP <=> dCMP. ATP + dCMP <=> ADP + dCDP (R01665, EC 2.7.4.25). Catalysed by CMP/dCMP kinase: Pat9b_1328.
2-(alpha-D-Mannosyl)-3-phosphoglycerate <=> 2-O-(alpha-D-Mannosyl)-D-glycerate. 2-(alpha-D-Mannosyl)-3-phosphoglycerate + H2O <=> 2-O-(alpha-D-Mannosyl)-D-glycerate + Orthophosphate (R05790, EC 3.1.3.70). Catalysed by mannosyl-3-phosphoglycerate phosphatase: Pat9b_2406.
L-Galactonate <=> D-Tagaturonate. L-Galactonate + NAD+ <=> D-Tagaturonate + NADH + H+ (R12146, EC 1.1.1.414). Catalysed by L-galactonate 5-dehydrogenase: Pat9b_3800.
L-Alanine <=> D-Alanine (R00401, EC 5.1.1.1). Catalysed by alanine racemase: Pat9b_2211.
Formate <=> CO2. Formate + NAD+ <=> H+ + CO2 + NADH (R00519, EC 1.17.1.9). Catalysed by formate dehydrogenase major subunit: Pat9b_0074, Pat9b_0075; formate dehydrogenase iron-sulfur subunit: Pat9b_0073; formate dehydrogenase subunit gamma: Pat9b_0072.
4-Guanidinobutanamide <=> 4-Guanidinobutanoate. 4-Guanidinobutanamide + H2O <=> 4-Guanidinobutanoate + Ammonia (R03180, EC 3.5.1.4). Catalysed by amidase: Pat9b_1905, Pat9b_4155, Pat9b_5468.
4-Guanidinobutanoate <=> 4-Aminobutanoate. 4-Guanidinobutanoate + H2O <=> 4-Aminobutanoate + Urea (R01990, EC 3.5.3.7). Catalysed by guanidinobutyrase: Pat9b_1228.
L-Arginine <=> D-Arginine (R00567, EC 5.1.1.10). Catalysed by amino-acid racemase: Pat9b_5153.
D-Arginine <=> 5-Guanidino-2-oxopentanoate. D-Arginine + 2-Oxo acid <=> 5-Guanidino-2-oxopentanoate + D-Amino acid (R02924, EC 2.6.1.21). Catalysed by D-alanine transaminase: Pat9b_4334.
Indole <=> L-Tryptophan. L-Serine + Indole <=> L-Tryptophan + H2O (R00674, EC 4.2.1.20). Catalysed by tryptophan synthase alpha chain: Pat9b_2091; tryptophan synthase beta chain: Pat9b_2090.
3-Dehydroshikimate <=> Shikimate. Shikimate + PQQ <=> 3-Dehydroshikimate + PQQH2 (R02415, EC 1.1.5.8). Catalysed by quinate dehydrogenase (quinone): Pat9b_1593, Pat9b_2923, Pat9b_4464.
Pyridoxal phosphate <=> Pyridoxamine phosphate. Pyridoxamine phosphate + H2O + Oxygen <=> Pyridoxal phosphate + Ammonia + Hydrogen peroxide (R00277, EC 1.4.3.5). Catalysed by pyridoxamine 5'-phosphate oxidase: Pat9b_1718.
Pyridoxamine phosphate <=> Pyridoxamine. ATP + Pyridoxamine <=> ADP + Pyridoxamine phosphate (R02493, EC 2.7.1.35). Catalysed by pyridoxine kinase: Pat9b_1720.
D-Gluconic acid <=> D-Glucono-1,5-lactone. D-Glucono-1,5-lactone + H2O <=> D-Gluconic acid (R01519, EC 3.1.1.17). Catalysed by gluconolactonase: Pat9b_1876.
D-Glucono-1,5-lactone <=> D-Glucose. D-Glucose + Quinone <=> D-Glucono-1,5-lactone + Hydroquinone (R00305, EC 1.1.5.9). Catalysed by glucose dehydrogenase: Pat9b_4394, Pat9b_4434, Pat9b_4448, Pat9b_5528, Pat9b_5676.
D-Glucono-1,5-lactone <=> D-Glucose. D-Glucose + Ubiquinone <=> D-Glucono-1,5-lactone + Ubiquinol (R06620, EC 1.1.5.2). Catalysed by quinoprotein glucose dehydrogenase: Pat9b_0362, Pat9b_1833, Pat9b_4608, Pat9b_5602.
D-Gluconic acid <=> 6-Phospho-D-gluconate. ATP + D-Gluconic acid <=> ADP + 6-Phospho-D-gluconate (R01737, EC 2.7.1.12). Catalysed by gluconokinase: Pat9b_0276.
2-Dehydro-3-deoxy-D-gluconate <=> (4S)-4,6-Dihydroxy-2,5-dioxohexanoate. 2-Dehydro-3-deoxy-D-gluconate + NAD+ <=> (4S)-4,6-Dihydroxy-2,5-dioxohexanoate + NADH + H+ (R01542, EC 1.1.1.127). Catalysed by 2-dehydro-3-deoxy-D-gluconate 5-dehydrogenase: Pat9b_1635.
O-Phospho-L-serine <=> L-Cysteine. O-Phospho-L-serine + Hydrogen sulfide <=> L-Cysteine + Orthophosphate (R07274, EC 2.5.1.47). Catalysed by cysteine synthase: Pat9b_2837.
Thiamine <=> 5-(2-Hydroxyethyl)-4-methylthiazole + 4-Amino-5-hydroxymethyl-2-methylpyrimidine. Thiamine + H2O <=> 4-Amino-5-hydroxymethyl-2-methylpyrimidine + 5-(2-Hydroxyethyl)-4-methylthiazole + H+ (R02133, EC 3.5.99.2). Catalysed by thiaminase (transcriptional activator TenA): Pat9b_5574.
Thiamine <=> Thiamin monophosphate. ATP + Thiamine <=> ADP + Thiamin monophosphate (R02134, EC 2.7.1.89). Catalysed by thiamine kinase: Pat9b_1496.
4-Amino-5-aminomethyl-2-methylpyrimidine <=> 4-Amino-5-hydroxymethyl-2-methylpyrimidine. 4-Amino-5-aminomethyl-2-methylpyrimidine + H2O <=> 4-Amino-5-hydroxymethyl-2-methylpyrimidine + Ammonia (R09993, EC 3.5.99.2). Catalysed by thiaminase (transcriptional activator TenA): Pat9b_5574.
Androstenedione <=> Androsta-1,4-diene-3,17-dione. Androstenedione + Acceptor <=> Androsta-1,4-diene-3,17-dione + Reduced acceptor (R09884, EC 1.3.99.4). Catalysed by 3-oxosteroid 1-dehydrogenase: Pat9b_1567.
Thymine <=> Thymidine. Thymidine + Orthophosphate <=> Thymine + 2-Deoxy-D-ribose 1-phosphate (R01570, EC 2.4.2.2, 2.4.2.4). Catalysed by thymidine phosphorylase: Pat9b_3325; purine/pyrimidine-nucleoside phosphorylase: Pat9b_0885.
Thymidine <=> dTMP. ATP + Thymidine <=> ADP + dTMP (R01567, EC 2.7.1.21). Catalysed by thymidine kinase: Pat9b_2179.
dTTP <=> dTMP. dTTP + H2O <=> dTMP + Diphosphate (R11323, EC 3.6.1.9, 3.6.1.-). Catalysed by nucleoside triphosphate diphosphatase: Pat9b_3094; nucleoside triphosphate pyrophosphatase: Pat9b_3582.
dTMP <=> Thymine. dTMP + H2O <=> Thymine + 2-Deoxy-D-ribose 1-phosphate (R12956, EC 3.2.2.10). Catalysed by pyrimidine/purine-5'-nucleotide nucleosidase: Pat9b_3110.
Thymidine <=> dTMP. dTMP + H2O <=> Thymidine + Orthophosphate (R01569, EC 3.1.3.5, 3.1.3.89, 3.1.3.-). Catalysed by 5'-nucleotidase: Pat9b_1085; 5'/3'-nucleotidase: Pat9b_1731, Pat9b_3074; 5'-nucleotidase: Pat9b_2156; 5'-deoxynucleotidase: Pat9b_2735; pyrimidine 5'-nucleotidase: Pat9b_0580; 5'-nucleotidase / UDP-sugar diphosphatase: Pat9b_0990.
7,8-Diaminononanoate <=> 8-Amino-7-(carboxyamino)nonanoate. 7,8-Diaminononanoate + CO2 <=> 8-Amino-7-(carboxyamino)nonanoate (R12933, EC 6.3.3.3). Catalysed by dethiobiotin synthetase: Pat9b_1164, Pat9b_1973.
3-Hydroxypimeloyl-CoA <=> 3-Oxopimeloyl-CoA. 3-Hydroxypimeloyl-CoA + NAD+ <=> 3-Oxopimeloyl-CoA + NADH + H+ (R05305, EC 1.1.1.35). Catalysed by 3-hydroxyacyl-CoA dehydrogenase / enoyl-CoA hydratase / 3-hydroxybutyryl-CoA epimerase: Pat9b_2786; 3-hydroxyacyl-CoA dehydrogenase / enoyl-CoA hydratase / 3-hydroxybutyryl-CoA epimerase / enoyl-CoA isomerase: Pat9b_0194.
3-Oxopimeloyl-CoA <=> Glutaryl-CoA. 3-Oxopimeloyl-CoA + CoA <=> Glutaryl-CoA + Acetyl-CoA (R05586, EC 2.3.1.16). Catalysed by acetyl-CoA acyltransferase: Pat9b_0193, Pat9b_2787.
Biotin <=> Biotinyl-5'-AMP. ATP + Biotin <=> Diphosphate + Biotinyl-5'-AMP (R01074, EC 6.3.4.15). Catalysed by BirA family transcriptional regulator, biotin operon repressor / biotin---[acetyl-CoA-carboxylase] ligase: Pat9b_0200.
Biotinyl-5'-AMP <=> Holo-[carboxylase]. Biotinyl-5'-AMP + Apo-[carboxylase] <=> AMP + Holo-[carboxylase] (R05145, EC 6.3.4.15). Catalysed by BirA family transcriptional regulator, biotin operon repressor / biotin---[acetyl-CoA-carboxylase] ligase: Pat9b_0200.
(S)-Allantoin <=> (R)(-)-Allantoin (R03925, EC 5.1.99.3). Catalysed by allantoin racemase: Pat9b_0792.
Allantoate <=> (S)-Ureidoglycine. Allantoate + H2O <=> (S)-Ureidoglycine + Ammonia + CO2 (R02423, EC 3.5.3.9). Catalysed by allantoate deiminase: Pat9b_0804.
Urea <=> Urea-1-carboxylate. ATP + Urea + HCO3- <=> ADP + Orthophosphate + Urea-1-carboxylate (R00774, EC 6.3.4.6). Catalysed by urea/guanidine carboxylase: Pat9b_0101, Pat9b_0598.
Urea-1-carboxylate <=> CO2. Urea-1-carboxylate + H2O <=> 2 CO2 + 2 Ammonia (R00005, EC 3.5.1.54). Catalysed by allophanate hydrolase: Pat9b_0599.
HCO3- <=> CO2. HCO3- + H+ <=> CO2 + H2O (R10092, EC 4.2.1.1). Catalysed by carbonic anhydrase: Pat9b_1275, Pat9b_3472, Pat9b_4446.
(S)-Ureidoglycine <=> Glycine. (S)-Ureidoglycine + Glyoxylate <=> Glycine + Oxalureate (R10908, EC 2.6.1.112). Catalysed by (S)-ureidoglycine---glyoxylate transaminase: Pat9b_0803, Pat9b_4407.
Starch <=> Dextrin. Starch <=> Dextrin + Maltose (R02112, EC 3.2.1.1). Catalysed by alpha-amylase: Pat9b_4889.
Maltodextrin <=> Maltose. Maltodextrin + H2O <=> Maltose (R11262, EC 3.2.1.1). Catalysed by alpha-amylase: Pat9b_4889.
Maltose <=> D-Glucose. Amylose + n D-Glucose <=> n Maltose (R05196, EC 2.4.1.25). Catalysed by 4-alpha-glucanotransferase: Pat9b_3712, Pat9b_5620.
Tetrahydrobiopterin <=> 7,8-Dihydrobiopterin. Tetrahydrobiopterin + NADP+ <=> 7,8-Dihydrobiopterin + NADPH + H+ (R11765, EC 1.5.1.3). Catalysed by dihydrofolate reductase: Pat9b_0630.
O-Acetyl-L-serine <=> S-Sulfo-L-cysteine. O-Acetyl-L-serine + Thiosulfate <=> S-Sulfo-L-cysteine + Acetate (R03132, EC 2.5.1.144). Catalysed by S-sulfo-L-cysteine synthase (O-acetyl-L-serine-dependent): Pat9b_2843.
Naringenin <=> Naringenin 7-O-beta-D-glucoside. Naringenin 7-O-beta-D-glucoside + H2O <=> Naringenin + beta-D-Glucose (R13081, EC 3.2.1.21). Catalysed by beta-glucosidase: Pat9b_1193, Pat9b_5447.
Tyramine <=> 4-Hydroxyphenylacetaldehyde. Tyramine + H2O + Oxygen <=> 4-Hydroxyphenylacetaldehyde + Ammonia + Hydrogen peroxide (R02382, EC 1.4.3.-). Catalysed by tyramine oxidase subunit A: Pat9b_3749; tyramine oxidase subunit B: Pat9b_3751.
L-2,4-Diaminobutanoate <=> 1,3-Diaminopropane. L-2,4-Diaminobutanoate <=> 1,3-Diaminopropane + CO2 (R07650, EC 4.1.1.86). Catalysed by L-2,4-diaminobutyrate decarboxylase: Pat9b_5652.
(S)-4-Hydroxymandelonitrile <=> Dhurrin. Dhurrin + H2O <=> (S)-4-Hydroxymandelonitrile + beta-D-Glucose (R10035, EC 3.2.1.21). Catalysed by beta-glucosidase: Pat9b_1193, Pat9b_5447.
Galactosylceramide <=> Sulfatide. Sulfatide + H2O <=> Galactosylceramide + Sulfate (R04856, EC 3.1.6.1). Catalysed by arylsulfatase: Pat9b_5511.
Reduced FMN <=> FMN. Reduced FMN + NADP+ <=> FMN + NADPH + H+ (R05706, EC 1.5.1.38). Catalysed by FMN reductase: Pat9b_1355.
Reduced FMN <=> Prenylated FMNH2. Dimethylallyl phosphate + Reduced FMN <=> Prenylated FMNH2 + Orthophosphate (R11225, EC 2.5.1.129). Catalysed by flavin prenyltransferase: Pat9b_2426, Pat9b_2754, Pat9b_3258, Pat9b_5259.
2-Hydroxyhepta-2,4-dienedioate <=> 2,4-Dihydroxyhept-2-enedioate. 2-Hydroxyhepta-2,4-dienedioate + H2O <=> 2,4-Dihydroxyhept-2-enedioate (R06897, EC 4.2.1.-). Catalysed by 2-oxo-hept-3-ene-1,7-dioate hydratase: Pat9b_1852.
2-Oxohept-3-enedioate <=> 2,4-Dihydroxyhept-2-enedioate. 2-Oxohept-3-enedioate + H2O <=> 2,4-Dihydroxyhept-2-enedioate (R04132, EC 4.2.1.-). Catalysed by 2-oxo-hept-3-ene-1,7-dioate hydratase: Pat9b_1852.
L-Ribulose 5-phosphate <=> L-Ribulose. ATP + L-Ribulose <=> ADP + L-Ribulose 5-phosphate (R02439, EC 2.7.1.16). Catalysed by L-ribulokinase: Pat9b_1748.
Formaldehyde <=> Formate. Formaldehyde + NAD+ + H2O <=> Formate + NADH + H+ (R00604, EC 1.2.1.46). Catalysed by glutathione-independent formaldehyde dehydrogenase: Pat9b_5561.
S-(Hydroxymethyl)glutathione <=> S-Formylglutathione. S-(Hydroxymethyl)glutathione + NAD+ <=> S-Formylglutathione + NADH + H+ (R06983, EC 1.1.1.284). Catalysed by S-(hydroxymethyl)glutathione dehydrogenase / alcohol dehydrogenase: Pat9b_2644.
S-Formylglutathione <=> Formate. S-Formylglutathione + H2O <=> Formate + Glutathione (R00527, EC 3.1.2.12). Catalysed by S-formylglutathione hydrolase: Pat9b_2645.
D-Galactaro-1,4-lactone <=> 5-Dehydro-4-deoxy-D-glucarate (R10847, EC 5.5.1.27). Catalysed by D-galactarolactone cycloisomerase: Pat9b_4431.
Molybdoenzyme molybdenum cofactor <=> Guanylyl molybdenum cofactor. Molybdoenzyme molybdenum cofactor + GTP <=> Guanylyl molybdenum cofactor + Diphosphate (R11581, EC 2.7.7.77). Catalysed by molybdenum cofactor guanylyltransferase: Pat9b_3952.
Molybdoenzyme molybdenum cofactor <=> Cytidylyl molybdenum cofactor. Molybdoenzyme molybdenum cofactor + CTP <=> Cytidylyl molybdenum cofactor + Diphosphate (R11582, EC 2.7.7.76). Catalysed by molybdenum cofactor cytidylyltransferase: Pat9b_5170.
Ureidoacrylate <=> Aminoacrylate. Ureidoacrylate + H2O <=> Aminoacrylate + Carbamate (R09980, EC 3.5.1.110). Catalysed by ureidoacrylate peracid hydrolase: Pat9b_1394, Pat9b_4524.
Dopamine <=> 3,4-Dihydroxyphenylacetaldehyde. Dopamine + H2O + Oxygen <=> 3,4-Dihydroxyphenylacetaldehyde + Ammonia + Hydrogen peroxide (R04300, EC 1.4.3.-). Catalysed by tyramine oxidase subunit A: Pat9b_3749; tyramine oxidase subunit B: Pat9b_3751.
Dopamine <=> 3-Methoxytyramine. S-Adenosyl-L-methionine + Dopamine <=> S-Adenosyl-L-homocysteine + 3-Methoxytyramine (R04301, EC 2.1.1.6). Catalysed by catechol O-methyltransferase: Pat9b_4641.
Homovanillate <=> 3,4-Dihydroxyphenylacetate. S-Adenosyl-L-methionine + 3,4-Dihydroxyphenylacetate <=> S-Adenosyl-L-homocysteine + Homovanillate (R03304, EC 2.1.1.6). Catalysed by catechol O-methyltransferase: Pat9b_4641.
